filtered-Reactions.tbl (DriesClose/Validation-PaRMMoSaHN): L-aspartate degradation III (anaerobic)
Organism: an organism or community that the file does not name
3 reactions and 1 gene.

reaction | equation | compartment | EC | gene rule | PMID
rxn00187_c0: L-Glutamate:ammonia ligase (ADP-forming) | ATP + L-Glutamate + NH3 => Phosphate + H+ + ADP + L-Glutamine | cytosol | 6.3.1.2 | KDHFCO_12920 | -
rxn31278_c0: glutamine synthetase, putative | ATP + NH3 + Undecaprenyl-diphospho-N-acetylmuramoyl-(N-acetylglucosamine)-L-alanyl-D-glutamyl-L-lysyl-D-alanyl-D-alanine => Phosphate + H+ + ADP + Undecaprenyl-diphospho-N-acetylmuramoyl-(N-acetylglucosamine)-L-alanyl-D-glutaminyl-L-lysyl-D-alanyl-D-alanine | cytosol | 6.3.1.2 | KDHFCO_12920 | -
rxn31279_c0: glutamine synthetase, putative | ATP + NH3 + Undecaprenyl-diphospho-N-acetylmuramoyl--N-acetylglucosamine-L-ala-D-glu-meso-2-6-diaminopimeloyl-D-ala-D-ala => Phosphate + H+ + ADP + Undecaprenyl-diphospho-N-acetylmuramoyl-(N-acetylglucosamine)-L-alanyl-D-glutaminyl-meso-2,6-diaminopimeloyl-D-alanyl-D-alanine | cytosol | 6.3.1.2 | KDHFCO_12920 | -